Cardiolipin Biosynthesis CL(20:3(11Z,14Z,17Z)/20:4(5Z,8Z,11Z,14Z)/22:6(4Z,7Z,10Z,13Z,16Z,19Z)/16:0) (SMP0250475)

Organism: Homo sapiens
Category: Metabolite Pathway / Metabolic

Reactions among these elements
1. Dihydroxyacetone phosphate + NADH => Glycerol 3-phosphate + NAD; catalyst: Glycerol-3-phosphate dehydrogenase [NAD(+)], cytoplasmic (GPD1)

Proteins
Glycerol-3-phosphate dehydrogenase [NAD(+)], cytoplasmic (GPD1, P21695); 1-Acyl-sn-glycerol-3-phosphate acyltransferase epsilon (AGPAT5, Q9NUQ2); Phosphatidate cytidylyltransferase 2 (CDS2, O95674); CDP-diacylglycerol--glycerol-3-phosphate 3-phosphatidyltransferase, mitochondrial (PGS1, Q32NB8); Phosphatidylglycerophosphatase and protein-tyrosine phosphatase 1 (PTPMT1, Q8WUK0); Cardiolipin synthase (CRLS1, Q9UJA2); Glycerol-3-phosphate acyltransferase

Genes in the diagram
GPAM

Metabolites
Arachidonyl-CoA; CDP-DG(22:6(4Z,7Z,10Z,13Z,16Z,19Z)/16:0); Coenzyme A; Cytidine monophosphate; Cytidine triphosphate; Dihydroxyacetone phosphate; Eicosatrienoyl-CoA; Glycerol 3-phosphate; Hydrogen Ion; NAD; NADH; PG(16:0/16:0); Phosphate; Pyrophosphate; Water

Summary
Cardiolipin (CL) is an important component of the inner mitochondrial membrane where it constitutes about 20% of the total lipid composition. It is essential for the optimal function of numerous enzymes that are involved in mitochondrial energy metabolism (Wikipedia). Cardiolipin biosynthesis occurs mainly in the mitochondria, but there also exists an alternative synthesis route for CDP-diacylglycerol that takes place in the endoplasmic reticulum. This second route may supplement this pathway. All membrane-localized enzymes are coloured dark green in the image. First, dihydroxyacetone phosphate (or glycerone phosphate) from glycolysis is used by the cytosolic enzyme glycerol-3-phosphate dehydrogenase [NAD(+)] to synthesize sn-glycerol 3-phosphate. Second, the mitochondrial outer membrane enzyme glycerol-3-phosphate acyltransferase esterifies an acyl-group to the sn-1 position of sn-glycerol 3-phosphate to form 1-acyl-sn-glycerol 3-phosphate (lysophosphatidic acid or LPA). Third, the enzyme 1-acyl-sn-glycerol-3-phosphate acyltransferase converts LPA into phosphatidic acid (PA or 1,2-diacyl-sn-glycerol 3-phosphate) by esterifying an acyl-group to the sn-2 position of the glycerol backbone. PA is then transferred to the inner mitochondrial membrane to continue cardiolipin synthesis. Fourth, magnesium-dependent phosphatidate cytidylyltransferase catalyzes the conversion of PA into CDP-diacylglycerol. Fifth, CDP-diacylglycerol--glycerol-3-phosphate 3-phosphatidyltransferase synthesizes phosphatidylglycerophosphate (PGP). Sixth, phosphatidylglycerophosphatase and protein-tyrosine phosphatase dephosphorylates PGP to form phosphatidylglycerol (PG). Last, cardiolipin synthase catalyzes the synthesis of cardiolipin by transferring a phosphatidyl group from a second CDP-diacylglycerol to PG. It requires a divalent metal cation cofactor.

References
PMID 16678169, PMID 21173190, PMID 22409430, PMID 18238778, PMID 24549054, PMID 7772607, PMID 14702039, PMID 17974005